Transport [c, v] in Saccharomyces cerevisiae S288C
Subsystem of The Consensus Genome-Scale Metabolic Model of Yeast (hongzhonglu/digital_cell_course), a genome-scale metabolic model of Saccharomyces cerevisiae S288C. It holds 39 reactions and 13 genes.

reaction | equation | compartment | EC | gene rule | PMID
glycogen vacuolar 'transport' via autophagy | glycogen [cytoplasm] -> glycogen [vacuole] | several | - | - | 11486014
L-asparagine transport | H+ [vacuole] + L-asparagine [cytoplasm] -> H+ [cytoplasm] + L-asparagine [vacuole] | several | - | AVT1 | 11274162
L-glutamine transport | H+ [vacuole] + L-glutamine [cytoplasm] -> H+ [cytoplasm] + L-glutamine [vacuole] | several | - | AVT1 | 11274162
L-isoleucine transport | H+ [vacuole] + L-isoleucine [cytoplasm] -> H+ [cytoplasm] + L-isoleucine [vacuole] | several | - | AVT1 | 11274162
L-leucine transport, vacuoluar | H+ [vacuole] + L-leucine [cytoplasm] -> H+ [cytoplasm] + L-leucine [vacuole] | several | - | AVT1 | 11274162
L-tyrosine transport | H+ [vacuole] + L-tyrosine [cytoplasm] -> H+ [cytoplasm] + L-tyrosine [vacuole] | several | - | VBA2 or AVT1 | 15572352
putrescine transport | H+ [vacuole] + putrescine [cytoplasm] <-> H+ [cytoplasm] + putrescine [vacuole] | several | - | TPO1 or TPO4 | 11171066
spermidine transport | H+ [vacuole] + spermidine [cytoplasm] <-> H+ [cytoplasm] + spermidine [vacuole] | several | - | TPO1 or TPO4 | 11171066
spermine transport | H+ [vacuole] + spermine [cytoplasm] <-> H+ [cytoplasm] + spermine [vacuole] | several | - | TPO2 or TPO1 or TPO4 or TPO3 | 11171066
H+ diffusion | H+ [cytoplasm] <-> H+ [vacuole] | several | - | - | -
trehalose vacuolar transport | trehalose [cytoplasm] <-> trehalose [vacuole] | several | - | - | -
water diffusion | H2O [cytoplasm] <-> H2O [vacuole] | several | - | - | -
Vacuolar cation-chloride cotransporter 1 (Vacuolar homolog of CCC family protein 1) | sodium [vacuole] + potassium [vacuole] + chloride [vacuole] <-> potassium [cytoplasm] + sodium [cytoplasm] + chloride [cytoplasm] | several | 3.6.3.7 | VHC1 | -
Calcium-transporting ATPase 2 (EC 3.6.3.8) (Vacuolar Ca(2+)-ATPase) | H2O [vacuole] + Ca(2+) [cytoplasm] + ATP [vacuole] -> H+ [vacuole] + phosphate [vacuole] + Ca(2+) [vacuole] + ADP [vacuole] | several | 3.6.3.8 | PMC1 | -
L-alanyl-L-glutamate transport in via proton symport | H+ [cytoplasm] + Ala-Glu [cytoplasm] <-> H+ [vacuole] + Ala-Glu [vacuole] | several | - | - | -
Ala-Thr transport via proton symport | H+ [cytoplasm] + Ala-Thr [cytoplasm] <-> H+ [vacuole] + Ala-Thr [vacuole] | several | - | - | -
Gly-Met transport via proton symport | H+ [cytoplasm] + Gly-Met [cytoplasm] <-> H+ [vacuole] + Gly-Met [vacuole] | several | - | - | -
Gly-Gln transport via proton symport | H+ [cytoplasm] + Gly-Gln [cytoplasm] <-> H+ [vacuole] + Gly-Gln [vacuole] | several | - | - | -
Ala-Gln transport via proton symport | H+ [cytoplasm] + Ala-Gln [cytoplasm] <-> H+ [vacuole] + Ala-Gln [vacuole] | several | - | - | -
Ala-His transport via proton symport | H+ [cytoplasm] + Ala-His [cytoplasm] <-> H+ [vacuole] + Ala-His [vacuole] | several | - | - | -
ala-L-asp-L transport via proton symport | H+ [cytoplasm] + Ala-Asp [cytoplasm] <-> H+ [vacuole] + Ala-Asp [vacuole] | several | - | - | -
Gly-Glu transport via proton symport (cytosol to vacuole) | H+ [cytoplasm] + Gly-Glu [cytoplasm] <-> H+ [vacuole] + Gly-Glu [vacuole] | several | - | - | -
L-methionine transport, vacuoluar | L-methionine [cytoplasm] <-> L-methionine [vacuole] | several | - | - | -
L-threonine transport, vacuoluar | L-threonine [cytoplasm] <-> L-threonine [vacuole] | several | - | - | -
Met-Ala transport via proton symport (cytosol to vacuole) | H+ [cytoplasm] + Met-Ala [cytoplasm] <-> H+ [vacuole] + Met-Ala [vacuole] | several | - | - | -
Ala-Leu transport via proton symport (cytosol to vacuole) | H+ [cytoplasm] + Ala-Leu [cytoplasm] <-> H+ [vacuole] + Ala-Leu [vacuole] | several | - | - | -
L-alanylglycine transport via proton antiport | H+ [cytoplasm] + Ala-Gly [cytoplasm] <-> H+ [vacuole] + Ala-Gly [vacuole] | several | - | - | -
Gly-Asn transport via proton symport | H+ [cytoplasm] + Gly-Asn [cytoplasm] <-> H+ [vacuole] + Gly-Asn [vacuole] | several | - | - | -
L-alanine transport in via proton symport | H+ [cytoplasm] + L-alanine [cytoplasm] <-> H+ [vacuole] + L-alanine [vacuole] | several | - | - | -
Glycine transport (vacuole) | H+ [cytoplasm] + L-glycine [cytoplasm] <-> H+ [vacuole] + L-glycine [vacuole] | several | - | - | -
ATP transport | ATP [cytoplasm] + ADP [vacuole] <-> ADP [cytoplasm] + ATP [vacuole] | several | 2.7.4.6 | - | -
D-mannose 6-phosphate transport | D-mannose 6-phosphate [cytoplasm] <-> D-mannose 6-phosphate [vacuole] | several | - | - | -
polyphosphate transport, v-c | H+ [vacuole] + polyphosphate [vacuole] <-> H+ [cytoplasm] + polyphosphate [cytoplasm] | several | - | - | -
L-arganine transport | H+ [vacuole] + L-arginine [cytoplasm] -> H+ [cytoplasm] + L-arginine [vacuole] | several | - | YPQ1 or VBA2 | 15572352
Probable vacuolar amino acid transporter YPQ3 (PQ-loop repeat-containing protein 3) (Protein RTC2) (Restriction of telomere capping protein 2) | L-arginine [vacuole] <-> L-arginine [cytoplasm] | several | - | RTC2 or YPQ2 | -
L-histidine transport, vacuolar | H+ [vacuole] + L-histidine [cytoplasm] -> H+ [cytoplasm] + L-histidine [vacuole] | several | - | YPQ1 or VBA2 or VBA3 or VBA1 | 15572352
Probable vacuolar amino acid transporter YPQ3 (PQ-loop repeat-containing protein 3) (Protein RTC2) (Restriction of telomere capping protein 2) | L-histidine [vacuole] <-> L-histidine [cytoplasm] | several | - | RTC2 or YPQ2 | -
L-lysine transport | H+ [vacuole] + L-lysine [cytoplasm] -> H+ [cytoplasm] + L-lysine [vacuole] | several | - | YPQ1 or VBA2 or VBA3 or VBA1 | 15572352
Probable vacuolar amino acid transporter YPQ3 (PQ-loop repeat-containing protein 3) (Protein RTC2) (Restriction of telomere capping protein 2) | L-lysine [vacuole] <-> L-lysine [cytoplasm] | several | - | RTC2 or YPQ2 | -